SRR9205841.asm1 (Gibbons-Lab/2021_microbiome_course_data): Glyoxylate Metabolism
Organism: an organism or community that the file does not name
6 reactions and 15 genes.
The model file names no subsystems; reactions are grouped by the subsystem or pathway that their identifiers have in BiGG, VMH, KEGG or MetaCyc, so a group may be only a fragment of its pathway.

- L 4 Hydroxyglutamate semialdehyde + H2O + NAD+ ⇌ L erythro 4 Hydroxyglutamate + 2 H+ + NADH in the cytosol. 4HGLSD (EC 1.2.1.88), encoded by k141_446_2.
- Dehydroglycine + H2O + H+ → Glyoxylate + Ammonium in the cytosol. Dehydroglycine Hydratase, spontaneous (no gene).
- 2 Glyoxylate + H+ → 2-Hydroxy-3-oxopropanoate + CO2 in the cytosol. Glyoxalate carboligase (EC 4.1.1.47), encoded by k141_554_122 or k141_91_1.
- Glyoxylate + H+ + NADH → Glycolate + NAD+ in the cytosol. Glycolate dehydrogenase (NAD) (EC 1.1.1.26, 1.1.1.29, 1.1.1.79), encoded by k141_194_65 or k141_31_40 or k141_444_3 or k141_446_14 or k141_525_327.
- Glyoxylate + H+ + NADPH → Glycolate + NADP+ in the cytosol. Glycolate dehydrogenase (NADP) (EC 1.1.1.79), encoded by k141_103_38 or k141_220_3 or k141_31_40 or k141_444_3 or k141_446_14.
- ATP + (R)-Glycerate → 3-Phospho-D-glycerate + ADP + H+ in the cytosol. Glycerate kinase (EC 2.7.1.31), encoded by k141_13_387 or k141_194_64 or k141_213_29 or k141_220_3 or k141_486_128 or k141_91_220.

Genes: k141_446_2, k141_554_122, k141_91_1, k141_13_387, k141_194_64, k141_213_29, k141_220_3, k141_486_128, k141_91_220, k141_194_65, k141_31_40, k141_444_3, k141_446_14, k141_525_327, k141_103_38